bin4_IDBA_re-assembly_contigs.fa_assembly.RAST.mdl (vicru93/Community-scale-metabolic-modelling-in-AD), a genome-scale metabolic model of an organism or community that the file does not name: subsystems with one or two reactions
The model file names no subsystems; reactions are grouped by the subsystem or pathway that their identifiers have in BiGG, VMH, KEGG or MetaCyc, so a group may be only a fragment of its pathway.

Biosynthesis of siderophore group nonribosomal peptides
1. Isochorismate pyruvate-hydrolase, EC 3.3.2.1
   H2O + Isochorismate => Pyruvate + 2,3-Dihydroxy-2,3-dihydrobenzoate  (cytosol)
   Genes: bin4_IDBA_re-assembly_contigs.fa_assembly.RAST.CDS.1538 and bin4_IDBA_re-assembly_contigs.fa_assembly.RAST.CDS.1538_mRNA

Benzoate degradation
1. (S)-3-Hydroxybutanoyl-CoA:NADP+ oxidoreductase, EC 1.1.1.157
   NADPH + H+ + Acetoacetyl-CoA => NADP + (S)-3-Hydroxybutyryl-CoA  (cytosol)
   Genes: bin4_IDBA_re-assembly_contigs.fa_assembly.RAST.CDS.95 and bin4_IDBA_re-assembly_contigs.fa_assembly.RAST.CDS.95_mRNA
2. 4-Carboxymethylbut-3-en-4-olide enol-lactonohydrolase, EC 3.1.1.24
   H2O + 3-oxoadipate-enol-lactone => H+ + 3-Oxoadipate  (cytosol)
   Genes: bin4_IDBA_re-assembly_contigs.fa_assembly.RAST.CDS.1847_mRNA and bin4_IDBA_re-assembly_contigs.fa_assembly.RAST.CDS.1847

Amino Acid Metabolism
1. aminopeptidase, EC 3.4.13.18
   H2O + gly-asp-L <=> Glycine + L-Aspartate  (cytosol)
   Genes: (bin4_IDBA_re-assembly_contigs.fa_assembly.RAST.CDS.576_mRNA and bin4_IDBA_re-assembly_contigs.fa_assembly.RAST.CDS.576) or (bin4_IDBA_re-assembly_contigs.fa_assembly.RAST.CDS.1034_mRNA and bin4_IDBA_re-assembly_contigs.fa_assembly.RAST.CDS.1034)
2. methionyl aminopeptidase
   H2O + gly-glu-L <=> L-Glutamate + Glycine  (cytosol)
   Genes: (bin4_IDBA_re-assembly_contigs.fa_assembly.RAST.CDS.576_mRNA and bin4_IDBA_re-assembly_contigs.fa_assembly.RAST.CDS.576) or (bin4_IDBA_re-assembly_contigs.fa_assembly.RAST.CDS.1034_mRNA and bin4_IDBA_re-assembly_contigs.fa_assembly.RAST.CDS.1034)

glycerol-3-phosphate to cytochrome bo oxidase electron transfer
1. sn-glycerol 3-phosphate:ubiquinone-8 oxidoreductase, EC 1.1.5.3, 1.1.99.5
   Glycerol-3-phosphate + Ubiquinone-8 => Glycerone-phosphate + Ubiquinol-8  (cytosol)
   Genes: bin4_IDBA_re-assembly_contigs.fa_assembly.RAST.CDS.2022_mRNA and bin4_IDBA_re-assembly_contigs.fa_assembly.RAST.CDS.2022
2. anaerobic glycerol-3-phosphate dehydrogenase, EC 1.1.5.3, 1.1.99.5
   Glycerol-3-phosphate + 2-Demethylmenaquinone 8 => Glycerone-phosphate + 2-Demethylmenaquinol 8  (cytosol)
   Genes: bin4_IDBA_re-assembly_contigs.fa_assembly.RAST.CDS.2022_mRNA and bin4_IDBA_re-assembly_contigs.fa_assembly.RAST.CDS.2022

(aminomethyl)phosphonate degradation
1. diphosphate phosphohydrolase, EC 3.6.1.1
   H2O + PPi => 2 Phosphate + H+  (cytosol)
   Genes: bin4_IDBA_re-assembly_contigs.fa_assembly.RAST.CDS.43_mRNA and bin4_IDBA_re-assembly_contigs.fa_assembly.RAST.CDS.43

Murein Recycling
1. murein D,D-endopeptidase (murein4px4p) (periplasm)
   H2O + two disacharide linked murein units, tetrapeptide corsslinked tetrapeptide (A2pm->D-ala) (middle of chain) <=> two linked disacharide tetrapeptide murein units (uncrosslinked, middle of chain)  (cytosol)
   Genes: bin4_IDBA_re-assembly_contigs.fa_assembly.RAST.CDS.313_mRNA and bin4_IDBA_re-assembly_contigs.fa_assembly.RAST.CDS.313
2. murein D,D-endopeptidase (murein4px4px4p) (periplasm)
   H2O + three disacharide linked murein units (tetrapeptide crosslinked tetrapeptide (A2pm->D-ala) & tetrapeptide corsslinked tetrapeptide (A2pm->D-ala)) (middle of chain) <=> three disacharide linked murein units (tetrapeptide crosslinked tetrapeptide (A2pm->D-ala), one uncrosslinked tetrapaptide) (middle of chain)  (cytosol)
   Genes: bin4_IDBA_re-assembly_contigs.fa_assembly.RAST.CDS.313_mRNA and bin4_IDBA_re-assembly_contigs.fa_assembly.RAST.CDS.313

Cysteine Metabolism
1. O3-acetyl-L-serine:thiosulfate 2-amino-2-carboxyethyltransferase (reducing, L-cysteine-forming), EC 2.5.1.49, 2.5.1.47
   H2S2O3 + O-Acetyl-L-serine + trdrd => Acetate + H+ + Sulfite + L-Cysteine + trdox  (cytosol)
   Genes: bin4_IDBA_re-assembly_contigs.fa_assembly.RAST.CDS.1038 and bin4_IDBA_re-assembly_contigs.fa_assembly.RAST.CDS.1038_mRNA and bin4_IDBA_re-assembly_contigs.fa_assembly.RAST.CDS.337 and bin4_IDBA_re-assembly_contigs.fa_assembly.RAST.CDS.337_mRNA
2. Adenosine 3',5'-bisphosphate 3'-phosphohydrolase, EC 3.1.3.7
   H2O + Adenosine 3-5-bisphosphate => Phosphate + AMP  (cytosol)

Inositol phosphate metabolism
1. 1D-myo-Inositol 1-phosphate phosphohydrolase, EC 3.1.3.25
   H2O + Inositol 1-phosphate => Phosphate + L-Inositol  (cytosol)
   Genes: bin4_IDBA_re-assembly_contigs.fa_assembly.RAST.CDS.1306_mRNA and bin4_IDBA_re-assembly_contigs.fa_assembly.RAST.CDS.1306
2. 1D-myo-Inositol 4-phosphate phosphohydrolase, EC 3.1.3.25
   H2O + Inositol 4-phosphate => Phosphate + L-Inositol  (cytosol)
   Genes: bin4_IDBA_re-assembly_contigs.fa_assembly.RAST.CDS.1306_mRNA and bin4_IDBA_re-assembly_contigs.fa_assembly.RAST.CDS.1306

Fatty Acid Degradation
1. Acetyl-CoA:acetyl-CoA C-acetyltransferase, EC 2.3.1.9
   2 Acetyl-CoA <=> CoA + Acetoacetyl-CoA  (cytosol)
   Genes: (bin4_IDBA_re-assembly_contigs.fa_assembly.RAST.CDS.1876 and bin4_IDBA_re-assembly_contigs.fa_assembly.RAST.CDS.93 and bin4_IDBA_re-assembly_contigs.fa_assembly.RAST.CDS.1876_mRNA) or bin4_IDBA_re-assembly_contigs.fa_assembly.RAST.CDS.93

Selenoamino acid metabolism
1. ATP:L-selenomethione S-adenosyltransferase, EC 2.5.1.6
   H2O + ATP + Selenomethionine => Phosphate + PPi + H+ + Se-Adenosylselenomethionine  (cytosol)
   Genes: bin4_IDBA_re-assembly_contigs.fa_assembly.RAST.CDS.844 and bin4_IDBA_re-assembly_contigs.fa_assembly.RAST.CDS.844_mRNA

L-lysine biosynthesis I
1. L-Aspartate-4-semialdehyde hydro-lyase (adding pyruvate and cyclizing), EC 4.2.1.52
   Pyruvate + L-Aspartate4-semialdehyde => 2 H2O + H+ + Dihydrodipicolinate  (cytosol)
   Genes: bin4_IDBA_re-assembly_contigs.fa_assembly.RAST.CDS.2238_mRNA and bin4_IDBA_re-assembly_contigs.fa_assembly.RAST.CDS.2238

glycerol degradation I
1. glycerol transport in/out via diffusion reversible
   Glycerol [cytosol] <=> Glycerol [extracellular space]
   Genes: bin4_IDBA_re-assembly_contigs.fa_assembly.RAST.CDS.1250_mRNA and bin4_IDBA_re-assembly_contigs.fa_assembly.RAST.CDS.1250

Riboflavin metabolism
1. ATP:riboflavin 5'-phosphotransferase, EC 2.7.1.26
   ATP + Riboflavin <=> ADP + FMN + H+  (cytosol)
   Genes: bin4_IDBA_re-assembly_contigs.fa_assembly.RAST.CDS.1686
2. ATP:FMN adenylyltransferase, EC 2.7.7.2
   ATP + FMN => PPi + FAD  (cytosol)
   Genes: bin4_IDBA_re-assembly_contigs.fa_assembly.RAST.CDS.1686

Peptidoglycan Metabolism
1. Undecaprenyl-diphospho-N-acetylmuramoyl-(N-acetylglucosamine)-, EC 6.3.1.2
   ATP + NH3 + Undecaprenyl-diphospho-N-acetylmuramoyl-(N-acetylglucosamine)-L-alanyl-D-glutamyl-L-lysyl-D-alanyl-D-alanine => ADP + Phosphate + H+ + Undecaprenyl-diphospho-N-acetylmuramoyl-(N-acetylglucosamine)-L-alanyl-D-glutaminyl-L-lysyl-D-alanyl-D-alanine  (cytosol)
   Genes: bin4_IDBA_re-assembly_contigs.fa_assembly.RAST.CDS.1008_mRNA and bin4_IDBA_re-assembly_contigs.fa_assembly.RAST.CDS.1008

Synthesis and degradation of ketone bodies
1. acetyl-CoA:acetoacetyl-CoA C-acetyltransferase (thioester-hydrolysing, carboxymethyl-forming), EC 2.3.3.10, 4.1.3.5
   H2O + Acetyl-CoA + Acetoacetyl-CoA => CoA + H+ + HMG-CoA  (cytosol)
   Genes: bin4_IDBA_re-assembly_contigs.fa_assembly.RAST.CDS.891 and bin4_IDBA_re-assembly_contigs.fa_assembly.RAST.CDS.891_mRNA

Purine and Pyrimidine Biosynthesis
1. guanylate kinase (GMP:dATP)
   H+ + dATP + GMP <=> GDP + dADP  (cytosol)
   Genes: bin4_IDBA_re-assembly_contigs.fa_assembly.RAST.CDS.390_mRNA and bin4_IDBA_re-assembly_contigs.fa_assembly.RAST.CDS.390

Citrate cycle (TCA cycle)
1. Succinate:CoA ligase (ADP-forming), EC 6.2.1.5
   ATP + CoA + Succinate <=> ADP + Phosphate + Succinyl-CoA  (cytosol)
   Genes: bin4_IDBA_re-assembly_contigs.fa_assembly.RAST.CDS.148_mRNA and bin4_IDBA_re-assembly_contigs.fa_assembly.RAST.CDS.148
2. 2-oxoglutarate:ferredoxin oxidoreductase (decarboxylating), EC 1.2.7.3
   CoA + 2-Oxoglutarate + 2 Oxidizedferredoxin => CO2 + H+ + Succinyl-CoA + 2 Reducedferredoxin  (cytosol)
   Genes: bin4_IDBA_re-assembly_contigs.fa_assembly.RAST.CDS.1624 and bin4_IDBA_re-assembly_contigs.fa_assembly.RAST.CDS.1625 and bin4_IDBA_re-assembly_contigs.fa_assembly.RAST.CDS.1279 and bin4_IDBA_re-assembly_contigs.fa_assembly.RAST.CDS.1277 and bin4_IDBA_re-assembly_contigs.fa_assembly.RAST.CDS.1278

Lipoic acid metabolism
1. ATP:lipoate adenylyltransferase, EC 2.7.7.63
   ATP + Lipoate => PPi + Lipoyl-AMP  (cytosol)
   Genes: bin4_IDBA_re-assembly_contigs.fa_assembly.RAST.CDS.1909 and bin4_IDBA_re-assembly_contigs.fa_assembly.RAST.CDS.1909_mRNA
2. ATP:lipoate adenylyltransferase, EC 2.7.7.63
   ATP + (R)-Lipoic acid => PPi + Lipoyl-AMP  (cytosol)
   Genes: bin4_IDBA_re-assembly_contigs.fa_assembly.RAST.CDS.1909 and bin4_IDBA_re-assembly_contigs.fa_assembly.RAST.CDS.1909_mRNA

Murein Biosynthesis
1. murein D,D-carboxypeptidase (murein5p4p) (periplasm), EC 3.4.16.4
   H2O + two linked disacharide pentapeptide and tetrapeptide murein units (uncrosslinked, middle of chain) <=> D-Alanine + two linked disacharide tetrapeptide murein units (uncrosslinked, middle of chain)  (cytosol)
   Genes: bin4_IDBA_re-assembly_contigs.fa_assembly.RAST.CDS.313_mRNA and bin4_IDBA_re-assembly_contigs.fa_assembly.RAST.CDS.313
2. murein D,D-carboxypeptidase (murein5px4p) (periplasm), EC 3.4.16.4
   H2O + two disacharide linked murein units, pentapeptide crosslinked tetrapeptide (A2pm->D-ala) (middle of chain) <=> D-Alanine + two disacharide linked murein units, tetrapeptide corsslinked tetrapeptide (A2pm->D-ala) (middle of chain)  (cytosol)
   Genes: bin4_IDBA_re-assembly_contigs.fa_assembly.RAST.CDS.313_mRNA and bin4_IDBA_re-assembly_contigs.fa_assembly.RAST.CDS.313

superoxide radicals degradation
1. Superoxide:superoxide oxidoreductase, EC 1.15.1.1
   O2 + H2O2 => 2 H+ + 2 O2-  (cytosol)
   Genes: bin4_IDBA_re-assembly_contigs.fa_assembly.RAST.CDS.1607_mRNA and bin4_IDBA_re-assembly_contigs.fa_assembly.RAST.CDS.1607

Butanoate metabolism
1. Butanoyl-CoA:acetate CoA-transferase, EC 2.8.3.8
   Acetate + Butyryl-CoA => Acetyl-CoA + Butyrate  (cytosol)
   Genes: (bin4_IDBA_re-assembly_contigs.fa_assembly.RAST.CDS.100_mRNA and bin4_IDBA_re-assembly_contigs.fa_assembly.RAST.CDS.100) or (bin4_IDBA_re-assembly_contigs.fa_assembly.RAST.CDS.99_mRNA and bin4_IDBA_re-assembly_contigs.fa_assembly.RAST.CDS.99)

Oxidoreduction of electron transfer metabolites
1. NADH dehydrogenase (ubiquinone-8 & 3.5 protons), EC 1.6.5.3
   NADH [cytosol] + 4.5 H+ [cytosol] + Ubiquinone-8 [cytosol] => NAD [cytosol] + 3.5 H+ [extracellular space] + Ubiquinol-8 [cytosol]
   Genes: bin4_IDBA_re-assembly_contigs.fa_assembly.RAST.CDS.1136_mRNA and bin4_IDBA_re-assembly_contigs.fa_assembly.RAST.CDS.1130 and bin4_IDBA_re-assembly_contigs.fa_assembly.RAST.CDS.1136 and bin4_IDBA_re-assembly_contigs.fa_assembly.RAST.CDS.1130_mRNA

rubber biosynthesis
1. Farnesyl diphosphate:Isopentenyl diphosphate farnesyl cistransferase, EC 2.5.1.-
   Isopentenyldiphosphate + Farnesyldiphosphate => PPi + H+ + trans,trans,cis-Geranylgeranyl diphosphate  (cytosol)
   Genes: bin4_IDBA_re-assembly_contigs.fa_assembly.RAST.CDS.1752_mRNA and bin4_IDBA_re-assembly_contigs.fa_assembly.RAST.CDS.1752

Oxidative Phosphorylation
1. glycerol-3-phosphate dehydrogenase (menaquinone-8), EC 1.1.99.5
   Glycerol-3-phosphate + Menaquinone 8 => Glycerone-phosphate + Menaquinol 8  (cytosol)
   Genes: bin4_IDBA_re-assembly_contigs.fa_assembly.RAST.CDS.2022_mRNA and bin4_IDBA_re-assembly_contigs.fa_assembly.RAST.CDS.2022
2. NADH dehydrogenase (demethylmenaquinone-8 & 2.8 protons), EC 1.6.5.3
   NAD [cytosol] + 2.8 H+ [extracellular space] + 2-Demethylmenaquinol 8 [cytosol] => NADH [cytosol] + 3.8 H+ [cytosol] + 2-Demethylmenaquinone 8 [cytosol]

Tryptophan metabolism
1. L-tryptophan indole-lyase (deaminating; pyruvate-forming), EC 4.1.99.1
   H2O + L-Tryptophan => NH3 + Pyruvate + indol  (cytosol)
   Genes: bin4_IDBA_re-assembly_contigs.fa_assembly.RAST.CDS.1464_mRNA and bin4_IDBA_re-assembly_contigs.fa_assembly.RAST.CDS.1464
2. rxn02989
   2-Amino-3-carboxymuconate semialdehyde => H2O + Quinolinate  (cytosol)

glycerol degradation V
1. Phosphoenolpyruvate:glycerone phosphotransferase, EC 2.7.1.121
   Phosphoenolpyruvate + Glycerone <=> Pyruvate + Glycerone-phosphate  (cytosol)
   Genes: bin4_IDBA_re-assembly_contigs.fa_assembly.RAST.CDS.1255 and bin4_IDBA_re-assembly_contigs.fa_assembly.RAST.CDS.1251 and bin4_IDBA_re-assembly_contigs.fa_assembly.RAST.CDS.1252

Glutathione metabolism
1. L-cysteinylglycine dipeptidase, EC 3.4.11.2, 3.4.13.18, 3.4.11.23, 3.4.11.1, 3.4.13.-
   H2O + Cys-Gly <=> Glycine + L-Cysteine  (cytosol)
   Genes: bin4_IDBA_re-assembly_contigs.fa_assembly.RAST.CDS.1034_mRNA and bin4_IDBA_re-assembly_contigs.fa_assembly.RAST.CDS.1034

Tyrosine metabolism
1. 4-fumarylacetoacetate fumarylhydrolase, EC 3.7.1.2
   H+ + Fumarate + Acetoacetate <=> H2O + Fumarylacetoacetate  (cytosol)
   Genes: bin4_IDBA_re-assembly_contigs.fa_assembly.RAST.CDS.825_mRNA and bin4_IDBA_re-assembly_contigs.fa_assembly.RAST.CDS.825

D-Alanine metabolism
1. alanine racemase, EC 5.1.1.1
   L-Alanine <=> D-Alanine  (cytosol)
   Genes: bin4_IDBA_re-assembly_contigs.fa_assembly.RAST.CDS.1871 and bin4_IDBA_re-assembly_contigs.fa_assembly.RAST.CDS.1871_mRNA
2. D-AlanineD-Alanine ligase (ADP-forming), EC 6.3.2.4
   ATP + 2 D-Alanine => ADP + Phosphate + H+ + Ala-Ala  (cytosol)
   Genes: bin4_IDBA_re-assembly_contigs.fa_assembly.RAST.CDS.1414 and bin4_IDBA_re-assembly_contigs.fa_assembly.RAST.CDS.1554 and bin4_IDBA_re-assembly_contigs.fa_assembly.RAST.CDS.1414_mRNA and bin4_IDBA_re-assembly_contigs.fa_assembly.RAST.CDS.1554_mRNA

Thiamine metabolism
1. ATP:thiamine diphosphotransferase, EC 2.7.6.2
   ATP + Thiamin => AMP + TPP + H+  (cytosol)
   Genes: bin4_IDBA_re-assembly_contigs.fa_assembly.RAST.CDS.608_mRNA and bin4_IDBA_re-assembly_contigs.fa_assembly.RAST.CDS.608

acetoin degradation
1. acetyl-CoA:acetoin O-acetyltransferase, EC 2.3.1.190
   NAD + CoA + ACTN <=> NADH + Acetyl-CoA + H+ + Acetaldehyde  (cytosol)
   Genes: bin4_IDBA_re-assembly_contigs.fa_assembly.RAST.CDS.1086 and bin4_IDBA_re-assembly_contigs.fa_assembly.RAST.CDS.1086_mRNA

Sulfur metabolism
1. adenosine 3',5'-bisphosphate,sulfite:oxidized-thioredoxin oxidoreductase (3'-phosphoadenosine-5'-phosphosulfate -forming), EC 1.8.4.8
   3-phosphoadenylylsulfate + trdrd => Adenosine 3-5-bisphosphate + H+ + Sulfite + trdox  (cytosol)
   Genes: bin4_IDBA_re-assembly_contigs.fa_assembly.RAST.CDS.122
2. Sulfite:ferricytochrome-c oxidoreductase, EC 1.8.2.1
   2 Cytochrome c3+ + H2O + Sulfite => 2 Cytochrome c2+ + Sulfate + 3 H+  (cytosol)

Selenocompound metabolism
1. ATP:selenide, water phosphotransferase, EC 2.7.9.3
   H2O + ATP + Selenide => Phosphate + AMP + 2 H+ + Selenophosphate  (cytosol)
   Genes: bin4_IDBA_re-assembly_contigs.fa_assembly.RAST.CDS.1469

Caprolactam degradation
1. epsilon-Caprolactone lactonohydrolase, EC 3.1.1.-, 3.1.1.17
   H2O + 2-Oxepanone <=> H+ + 6-Hydroxyhexanoate  (cytosol)
   Genes: bin4_IDBA_re-assembly_contigs.fa_assembly.RAST.CDS.153 and bin4_IDBA_re-assembly_contigs.fa_assembly.RAST.CDS.153_mRNA

Vitamin B6 metabolism
1. Pyridoxal 5-phosphate synthase
   L-Glutamine + Glyceraldehyde3-phosphate + D-Ribulose5-phosphate => 3 H2O + Phosphate + Pyridoxal phosphate + L-Glutamate + H+  (cytosol)
   Genes: bin4_IDBA_re-assembly_contigs.fa_assembly.RAST.CDS.860 and bin4_IDBA_re-assembly_contigs.fa_assembly.RAST.CDS.859_mRNA and bin4_IDBA_re-assembly_contigs.fa_assembly.RAST.CDS.860_mRNA and bin4_IDBA_re-assembly_contigs.fa_assembly.RAST.CDS.859
2. O-Phospho-4-hydroxy-L-threonine:2-oxoglutarate aminotransferase, EC 2.6.1.52
   2-Oxoglutarate + 4-(Phosphonooxy)-threonine <=> L-Glutamate + 2-Oxo-3-hydroxy-4-phosphobutanoate  (cytosol)
   Genes: bin4_IDBA_re-assembly_contigs.fa_assembly.RAST.CDS.1388 and bin4_IDBA_re-assembly_contigs.fa_assembly.RAST.CDS.1388_mRNA

Nucleotide Metabolism
1. adenylate kinase (Inorganic triphosphate)
   AMP + Triphosphate <=> ADP + PPi  (cytosol)
   Genes: bin4_IDBA_re-assembly_contigs.fa_assembly.RAST.CDS.577_mRNA and bin4_IDBA_re-assembly_contigs.fa_assembly.RAST.CDS.577

beta-Alanine metabolism
1. 3-aminopropanal:NAD+ oxidoreductase, EC 1.2.1.19, 1.2.1.5, 1.2.1.3, 1.2.1.-
   NADH + 2 H+ + beta-Alanine <=> H2O + NAD + 3-Aminopropanal  (cytosol)
   Genes: bin4_IDBA_re-assembly_contigs.fa_assembly.RAST.CDS.1021_mRNA and bin4_IDBA_re-assembly_contigs.fa_assembly.RAST.CDS.1021

Aminobenzoate degradation
1. 4-Nitrophenyl phosphate phosphohydrolase, EC 3.1.3.2, 3.1.3.1, 3.1.3.41
   H2O + 4-Nitrophenyl phosphate => Phosphate + PNP  (cytosol)
   Genes: bin4_IDBA_re-assembly_contigs.fa_assembly.RAST.CDS.1478_mRNA and bin4_IDBA_re-assembly_contigs.fa_assembly.RAST.CDS.1025_mRNA and bin4_IDBA_re-assembly_contigs.fa_assembly.RAST.CDS.1025 and bin4_IDBA_re-assembly_contigs.fa_assembly.RAST.CDS.727_mRNA and bin4_IDBA_re-assembly_contigs.fa_assembly.RAST.CDS.1478 and bin4_IDBA_re-assembly_contigs.fa_assembly.RAST.CDS.727

9-decynoate biosynthesis
1. acyl-[acyl-carrier-protein] synthetase  (n-C10:0), EC 6.2.1.20
   ATP + Decanoate + ACP => PPi + AMP + H+ + Decanoyl-ACP  (cytosol)
   Genes: bin4_IDBA_re-assembly_contigs.fa_assembly.RAST.CDS.149 and bin4_IDBA_re-assembly_contigs.fa_assembly.RAST.CDS.149_mRNA

Cofactor and Prosthetic Group Metabolism
1. hydrogen peroxide reductase (thioredoxin), EC 1.11.1.-
   H2O2 + trdrd => 2 H2O + trdox  (cytosol)
   Genes: bin4_IDBA_re-assembly_contigs.fa_assembly.RAST.CDS.167_mRNA and bin4_IDBA_re-assembly_contigs.fa_assembly.RAST.CDS.1585_mRNA and bin4_IDBA_re-assembly_contigs.fa_assembly.RAST.CDS.167 and bin4_IDBA_re-assembly_contigs.fa_assembly.RAST.CDS.1585

sedoheptulose bisphosphate bypass
1. ATP:Sedoheptulose 7-phosphate 1-phosphotransferase, EC 2.7.1.11
   ATP + Sedoheptulose7-phosphate => ADP + H+ + Sedoheptulose 1,7-bisphosphate  (cytosol)
   Genes: bin4_IDBA_re-assembly_contigs.fa_assembly.RAST.CDS.1836_mRNA and bin4_IDBA_re-assembly_contigs.fa_assembly.RAST.CDS.81 and bin4_IDBA_re-assembly_contigs.fa_assembly.RAST.CDS.1836 and bin4_IDBA_re-assembly_contigs.fa_assembly.RAST.CDS.81_mRNA and bin4_IDBA_re-assembly_contigs.fa_assembly.RAST.CDS.1343 and bin4_IDBA_re-assembly_contigs.fa_assembly.RAST.CDS.1343_mRNA

Phenylalanine metabolism
1. L-Phenylalanine:2-oxoglutarate aminotransferase, EC 2.6.1.9, 2.6.1.57, 2.6.1.58, 2.6.1.1, 2.6.1.5
   2-Oxoglutarate + L-Phenylalanine <=> L-Glutamate + Phenylpyruvate  (cytosol)
   Genes: bin4_IDBA_re-assembly_contigs.fa_assembly.RAST.CDS.182 and bin4_IDBA_re-assembly_contigs.fa_assembly.RAST.CDS.2248_mRNA and bin4_IDBA_re-assembly_contigs.fa_assembly.RAST.CDS.2248 and bin4_IDBA_re-assembly_contigs.fa_assembly.RAST.CDS.182_mRNA

molybdenum cofactor biosynthesis
1. [c0], EC 4.6.1.17
   H2O + (8S)-3',8-cyclo-7,8-dihydroguanosine 5'-triphosphate <=> PPi + 8-amino-2,12,12-trihydroxy-4,4a,5a,6,9,10,11,11a,12,12a-decahydro-[1,3,2]dioxaphosphinino[4',5':5,6]pyrano[3,2-g]pteridine 2-oxide  (cytosol)
   Genes: bin4_IDBA_re-assembly_contigs.fa_assembly.RAST.CDS.1394 and bin4_IDBA_re-assembly_contigs.fa_assembly.RAST.CDS.1394_mRNA
2. adenylyl-molybdopterin:molybdate molybdate transferase (AMP-forming), EC 2.10.1.1
   H+ + Molybdate + 5'-O-{[({[(5aR,8R,9aR)-2-amino-4-oxo-6-sulfanyl-7-sulfido-3,5,5a,8,9a,10-hexahydro-4H-pyrano[3,2-g]pteridin-8-yl]methoxy}phosphinato)oxy]phosphinato}adenosine => H2O + AMP + Mo-molybdopterin  (cytosol)
   Genes: bin4_IDBA_re-assembly_contigs.fa_assembly.RAST.CDS.1815_mRNA and bin4_IDBA_re-assembly_contigs.fa_assembly.RAST.CDS.1395 and bin4_IDBA_re-assembly_contigs.fa_assembly.RAST.CDS.1396 and bin4_IDBA_re-assembly_contigs.fa_assembly.RAST.CDS.1815 and bin4_IDBA_re-assembly_contigs.fa_assembly.RAST.CDS.1396_mRNA

biotin biosynthesis I
1. 3-oxo-pimeloyl-[acp] methyl ester reductase, EC 1.1.1.100
   NADPH + H+ + 3-Ketopimeloyl-ACP-methyl-esters <=> NADP + 3-hydroxypimeloyl-ACP-methyl-esters  (cytosol)
   Genes: bin4_IDBA_re-assembly_contigs.fa_assembly.RAST.CDS.810_mRNA and bin4_IDBA_re-assembly_contigs.fa_assembly.RAST.CDS.810

pyruvate fermentation to acetate and lactate I
1. pyruvate:NAD+ 2-oxidoreductase (CoA-acetylating), EC 2.3.1.12, 1.2.4.1, 1.8.1.4, 1.2.1.-
   NAD + CoA + Pyruvate <=> NADH + CO2 + Acetyl-CoA  (cytosol)
   Genes: bin4_IDBA_re-assembly_contigs.fa_assembly.RAST.CDS.1088_mRNA and bin4_IDBA_re-assembly_contigs.fa_assembly.RAST.CDS.1087 and bin4_IDBA_re-assembly_contigs.fa_assembly.RAST.CDS.247 and bin4_IDBA_re-assembly_contigs.fa_assembly.RAST.CDS.1087_mRNA and bin4_IDBA_re-assembly_contigs.fa_assembly.RAST.CDS.1088 and bin4_IDBA_re-assembly_contigs.fa_assembly.RAST.CDS.247_mRNA

S-methyl-5'-thioadenosine degradation III
1. S-methyl-5'-thioadenosine amidohydrolase, EC 3.5.4.31
   H2O + H+ + 5-Methylthioadenosine <=> NH3 + 5'-Deoxy-5'-methylthioinosine  (cytosol)
   Genes: bin4_IDBA_re-assembly_contigs.fa_assembly.RAST.CDS.131 or (bin4_IDBA_re-assembly_contigs.fa_assembly.RAST.CDS.131 and bin4_IDBA_re-assembly_contigs.fa_assembly.RAST.CDS.643)

coenzyme B/coenzyme M regeneration III (coenzyme F420-dependent)
1. [c0], EC 1.8.98.4
   CoM-S-S-CoB + 2 Reduced-Factor-F420 + 2 Oxidizedferredoxin => 4 H+ + CoM + HTP + 2 Oxidized-Factor-F420 + 2 Reducedferredoxin  (cytosol)
   Genes: bin4_IDBA_re-assembly_contigs.fa_assembly.RAST.CDS.1811_mRNA and bin4_IDBA_re-assembly_contigs.fa_assembly.RAST.CDS.1812_mRNA and bin4_IDBA_re-assembly_contigs.fa_assembly.RAST.CDS.1811 and bin4_IDBA_re-assembly_contigs.fa_assembly.RAST.CDS.1812

bis(tungstenpterin) cofactor biosynthesis
1. tungstate transport via ABC system (periplasm), EC 7.3.2.g
   H2O [cytosol] + ATP [cytosol] + tungstate [extracellular space] => ADP [cytosol] + Phosphate [cytosol] + H+ [cytosol] + tungstate [cytosol]
   Genes: bin4_IDBA_re-assembly_contigs.fa_assembly.RAST.CDS.1390 and bin4_IDBA_re-assembly_contigs.fa_assembly.RAST.CDS.1391 and bin4_IDBA_re-assembly_contigs.fa_assembly.RAST.CDS.1391_mRNA and bin4_IDBA_re-assembly_contigs.fa_assembly.RAST.CDS.1390_mRNA

ATP biosynthesis
1. F(1)-ATPase, EC 7.1.2.2, 3.6.3.14
   ADP [cytosol] + Phosphate [cytosol] + 4 H+ [extracellular space] <=> H2O [cytosol] + ATP [cytosol] + 3 H+ [cytosol]
   Genes: bin4_IDBA_re-assembly_contigs.fa_assembly.RAST.CDS.297 and bin4_IDBA_re-assembly_contigs.fa_assembly.RAST.CDS.298 and bin4_IDBA_re-assembly_contigs.fa_assembly.RAST.CDS.293_mRNA and bin4_IDBA_re-assembly_contigs.fa_assembly.RAST.CDS.298_mRNA and bin4_IDBA_re-assembly_contigs.fa_assembly.RAST.CDS.300 and bin4_IDBA_re-assembly_contigs.fa_assembly.RAST.CDS.297_mRNA and bin4_IDBA_re-assembly_contigs.fa_assembly.RAST.CDS.300_mRNA and bin4_IDBA_re-assembly_contigs.fa_assembly.RAST.CDS.293

Entner-Doudoroff pathway III (semi-phosphorylative)
1. RXN-3443, EC 1.2.1.3
   H2O + NAD + Glyceraldehyde3-phosphate => NADH + 2 H+ + 3-Phosphoglycerate  (cytosol)
   Genes: bin4_IDBA_re-assembly_contigs.fa_assembly.RAST.CDS.1021_mRNA and bin4_IDBA_re-assembly_contigs.fa_assembly.RAST.CDS.1021

thioredoxin pathway
1. NADPH-thioredoxin reductase, EC 1.8.1.9
   NADP + Red-Thioredoxin <=> NADPH + H+ + Ox-Thioredoxin  (cytosol)
   Genes: bin4_IDBA_re-assembly_contigs.fa_assembly.RAST.CDS.889 and bin4_IDBA_re-assembly_contigs.fa_assembly.RAST.CDS.1635 and bin4_IDBA_re-assembly_contigs.fa_assembly.RAST.CDS.889_mRNA and bin4_IDBA_re-assembly_contigs.fa_assembly.RAST.CDS.1635_mRNA

glycogen degradation I
1. maltodextrin phosphorylase, EC 2.4.1.1
   Phosphate + Maltotetraose <=> Glucose-1-phosphate + Amylotriose  (cytosol)
   Genes: bin4_IDBA_re-assembly_contigs.fa_assembly.RAST.CDS.1334_mRNA and bin4_IDBA_re-assembly_contigs.fa_assembly.RAST.CDS.1334

thiazole component of thiamine diphosphate biosynthesis I
1. cysteine:[ThiI sulfur-carrier protein]-L-cysteine sulfurtransferase desulfurase
   L-Cysteine + Sulfur-Carrier-Proteins-ThiI => L-Alanine + C15812  (cytosol)
   Genes: bin4_IDBA_re-assembly_contigs.fa_assembly.RAST.CDS.1508

Transport, Vacuolar
1. H2Ot5
   H2O [extracellular space] <=> H2O [cytosol]

Valine, leucine and isoleucine biosynthesis
1. 2-Oxo-4-methyl-3-carboxypentanoate decarboxylation
   H+ + 2-isopropyl-3-oxosuccinate => CO2 + 4MOP  (cytosol)
2. acetyl-CoA:3-methyl-2-oxobutanoate C-acetyltransferase (thioester-hydrolysing, carboxymethyl-forming), EC 2.3.3.13, 4.1.3.12
   H2O + Acetyl-CoA + 3-Methyl-2-oxobutanoate => 2-Isopropylmalate + CoA + H+  (cytosol)

aminopropanol phosphate biosynthesis II
1. L-2-amino-3-oxobutanoate decarboxylation (spontaneous)
   H+ + L-2-Amino-acetoacetate => CO2 + Aminoacetone  (cytosol)

Transport, Golgi Apparatus
1. CO2 transporter via diffusion
   CO2 [extracellular space] <=> CO2 [cytosol]

L-lysine degradation VII
1. RXN-8243
   H2O2 + 2-Oxo-6-aminocaproate => H2O + CO2 + 5-Aminopentanoate  (cytosol)

Citric Acid Cycle
1. citrate hydroxymutase, EC 4.2.1.3
   Citrate => Isocitrate  (cytosol)

superpathway of (Kdo)2-lipid A biosynthesis
1. D-arabinose-5-phosphate aldose-ketose-isomerase, EC 5.3.1.13
   D-Ribulose5-phosphate => D-Arabinose5-phosphate  (cytosol)

Threonine and Lysine Metabolism
1. diaminopimelate dehydrogenase
   NADPH + NH3 + 2 H+ + tetrahydrodipicolinate => NADP + meso-2,6-Diaminopimelate  (cytosol)
2. L-aminoadipate-semialdehyde dehydrogenase (NADPH), EC 1.2.1.95
   ATP + NADPH + L-2-Aminoadipate => NADP + PPi + AMP + 2-Aminoadipate 6-semialdehyde  (cytosol)

Valine, leucine, and isoleucine metabolism
1. 3-isopropylmalate dehydrogenase
   NAD + 2-Isopropylmalate => NADH + CO2 + 4MOP  (cytosol)

Teichoic acid biosynthesis
1. trans-hexaprenyltranstransferase, EC 2.5.1.-, 2.5.1.30
   all-trans-Hexaprenyl diphosphate + Isopentenyldiphosphate => PPi + H+ + all-trans-Heptaprenyl diphosphate  (cytosol)

NAD de novo biosynthesis IV (anaerobic)
1. L-aspartate : fumarate oxidoreductase (deaminating), EC 1.4.3.16
   L-Aspartate + Fumarate => Succinate + H+ + Iminoaspartate  (cytosol)

L-isoleucine degradation I
1. (S)-3-methyl-2-oxopentanoate:NAD+ 2-oxidoreductase (CoA-methylbutanoylating), EC 1.2.1.25, 1.2.1.-
   NADH + CO2 + 2-Methylbutyryl-CoA => NAD + CoA + 3MOP  (cytosol)

Fatty acid synthesis
1. Fatty acid biosynthesis (n-C18:0)
   16 NADPH + 15 H+ + Acetoacetyl-ACP + 7 Malonyl-acyl-carrierprotein- => 8 H2O + 16 NADP + 7 CO2 + 7 ACP + Octadecanoyl-ACP  (cytosol)

Cofactor Metabolism
1. 2-succinyl-6-hydroxy-2,4-cyclohexadiene-1-carboxylate synthase
   4-Oxobutanoate + Isochorismate => SHCHC + Pyruvate  (cytosol)

Fatty Acid Metabolism
1. fatty acid synthase (n-C8:0), lumped reaction
   6 NADPH + Acetyl-CoA + 8 H+ + 3 Malonyl-CoA => 2 H2O + 6 NADP + 4 CoA + 3 CO2 + octanoate  (cytosol)

adenosylcobalamin biosynthesis II (aerobic)
1. S-adenosyl-L-methionine:uroporphyrinogen-III C-methyltransferase, EC 2.1.1.107
   S-Adenosyl-L-methionine + UroporphyrinogenIII => Precorrin 1 + S-Adenosyl-homocysteine + H+  (cytosol)
2. S-adenosyl-L-methionine:precorrin-1 C-methyltransferase, EC 2.1.1.107
   S-Adenosyl-L-methionine + Precorrin 1 => S-Adenosyl-homocysteine + Precorrin 2  (cytosol)

Proline Metabolism
1. D1-pyrroline-5-carboxylate dehydrogenase, mitochondrial
   NADPH + L-Glutamate + 2 H+ => H2O + NADP + L-Glutamate5-semialdehyde  (cytosol)

L-valine degradation I
1. 3-methyl-2-oxobutanoate:NAD+ oxidoreductase (CoA-mehtylpropanoylating), EC 1.2.1.25
   NADH + CO2 + Isobutyryl-CoA => NAD + CoA + 3-Methyl-2-oxobutanoate  (cytosol)